Path2Models BMID000000140291: Methane metabolism
Organism: Bacillus cereus (strain ATCC 14579 / DSM 31)
28 reactions and 80 genes.
The model assigns no subsystems; reactions are grouped by the KEGG pathway of their KEGG reaction, so a group may be only a fragment of its pathway. Arrows are two-way because the pipeline did not curate directions.

1. D-fructose-1,6-bisphosphate D-glyceraldehyde-3-phosphate-lyase (glycerone-phosphate-forming) (MNXR2184_i), EC 4.1.2.13
   D-fructofuranose 1,6-bisphosphate(4-) ⇌ D-glyceraldehyde 3-phosphate + glycerone phosphate  (intracellular)
   Genes: BC5335 or MetaCyc_GJEU_2966_MONOMER or MetaCyc_GJEU_5327_MONOMER

2. ATP:glycerone phosphotransferase (MNXR1537_i), EC 2.7.1.29
   H(+) + ADP + glycerone phosphate ⇌ ATP + glycerone  (intracellular)
   Genes: BC0979 or BC0981 or MetaCyc_GJEU_979_MONOMER or MetaCyc_GJEU_981_MONOMER

3. ATP:D-fructose-6-phosphate 1-phosphotransferase (MNXR39694_i), EC 2.7.1.11
   H(+) + D-fructofuranose 1,6-bisphosphate(4-) + ADP ⇌ ATP + beta-D-fructofuranose 6-phosphate(2-)  (intracellular)
   Genes: BC4600 or BC4962 or BC5333 or MetaCyc_GJEU_4596_MONOMER

4. D-Fructose-1,6-bisphosphate 1-phosphohydrolase (MNXR39683_i), EC 3.1.3.11
   H2O + D-fructofuranose 1,6-bisphosphate(4-) ⇌ beta-D-fructofuranose 6-phosphate(2-) + phosphate  (intracellular)
   Genes: BC4962 or BC5333 or BC4600 or MetaCyc_GJEU_4956_MONOMER or MetaCyc_GJEU_5325_MONOMER

5. 3-Phosphoserine:2-oxoglutarate aminotransferase (MNXR32268_i), EC 2.6.1.52
   2-oxoglutarate + O-phospho-L-serine ⇌ 3-phospho-hydroxypyruvate + L-glutamate  (intracellular)
   Genes: BC3249 or MetaCyc_GJEU_3247_MONOMER

6. 3-Phospho-D-glycerate:NAD+ 2-oxidoreductase (MNXR4184_i), EC 1.1.1.95
   H(+) + NADH(2-) + 3-phospho-hydroxypyruvate ⇌ 3-phospho-D-glycerate + NAD(+)  (intracellular)
   Genes: BC3248 or MetaCyc_GJEU_3246_MONOMER

7. 2-Phospho-D-glycerate 2,3-phosphomutase (MNXR4195_i), EC 5.4.2.1, 5.4.2.4
   3-phospho-D-glycerate ⇌ 2-phospho-D-glycerate  (intracellular)
   Genes: BC1691 or BC2029 or BC2059 or BC2435 or BC3478 or BC3745 or BC4971 or BC5136 or MetaCyc_GJEU_439_MONOMER or MetaCyc_GJEU_4344_MONOMER or MetaCyc_GJEU_1691_MONOMER or MetaCyc_GJEU_2029_MONOMER or MetaCyc_GJEU_2059_MONOMER or MetaCyc_GJEU_2435_MONOMER or MetaCyc_GJEU_3182_MONOMER or MetaCyc_GJEU_3474_MONOMER or MetaCyc_GJEU_3741_MONOMER or MetaCyc_GJEU_3930_MONOMER or MetaCyc_GJEU_4965_MONOMER or MetaCyc_GJEU_5129_MONOMER

8. 2-phospho-D-glycerate hydro-lyase (phosphoenolpyruvate-forming) (MNXR1898_i), EC 4.2.1.11
   H2O + phosphoenolpyruvate ⇌ 2-phospho-D-glycerate  (intracellular)
   Genes: BC5135 or MetaCyc_GJEU_5128_MONOMER

9. (S)-malate:NAD+ oxidoreductase (MNXR3464_i), EC 1.1.1.299, 1.1.1.37, 1.1.1.38
   H(+) + NADH(2-) + oxaloacetate ⇌ NAD(+) + (S)-malate  (intracellular)
   Genes: BC4592 or MetaCyc_GJEU_4588_MONOMER

10. Formate:NAD+ oxidoreductase (MNXR2200_i), EC 1.2.1.2
   formate + NAD(+) ⇌ NADH(2-) + CO(2)  (intracellular)
   Genes: BC0589 or BC3573 or MetaCyc_GJEU_591_MONOMER or MetaCyc_GJEU_3569_MONOMER

11. pyruvate:ferredoxin 2-oxidoreductase (CoA-acetylating) (MNXR56605_i), EC 1.2.7.-, 1.2.7.1
   H(+) + CO(2) + reduced ferredoxin + acetyl-CoA(4-) ⇌ CoA + oxidized ferredoxin + pyruvate  (intracellular)
   Genes: BC0491 or BC2776 or BC2777 or BC2778 or BC2779 or BC3970 or BC3971 or BC3972 or BC3973 or BC4160 or MetaCyc_GJEU_3769_MONOMER or MetaCyc_GJEU_3770_MONOMER

12. ATP:pyruvate,water phosphotransferase (MNXR4414_i), EC 2.7.9.2
   H2O + pyruvate + ATP ⇌ 2 H(+) + AMP + phosphoenolpyruvate + phosphate  (intracellular)
   Genes: BC3087 or BC3323 or BC4599 or MetaCyc_GJEU_3085_MONOMER

13. phosphate:oxaloacetate carboxy-lyase (adding phosphate;phosphoenolpyruvate-forming) (MNXR4381_i), EC 4.1.1.31
   H(+) + oxaloacetate + phosphate ⇌ CO(2) + H2O + phosphoenolpyruvate  (intracellular)
   Genes: BC4762

14. formate:NADP+ oxidoreductase (MNXR6148_i), EC 1.2.1.2, 1.2.1.43
   formate + NADP(+) ⇌ CO(2) + NADPH  (intracellular)
   Genes: BC0589 or BC3573

15. S-(hydroxymethyl)glutathione dehydrogenase (MNXR2062_i), EC 1.-.-.-, 1.1.1.284
   H(+) + NADH(2-) + S-formylglutathionate(1-) ⇌ S-(hydroxymethyl)glutathione(1-) + NAD(+)  (intracellular)
   Genes: BC3092

16. S-(hydroxymethyl)glutathione synthase (MNXR2064_i), EC 4.4.1.22
   formaldehyde + glutathione ⇌ S-(hydroxymethyl)glutathione(1-)  (intracellular)

17. methanol:NAD+ oxidoreductase (MNXR640_i), EC 1.1.1.244
   H(+) + NADH(2-) + formaldehyde ⇌ methanol + NAD(+)  (intracellular)
   Genes: BC0863 or BC1155 or BC3008

18. Methanol:oxygen oxidereductase (MNXR10335_i), EC 1.1.3.13
   hydrogen peroxide + formaldehyde ⇌ methanol + dioxygen  (intracellular)
   Genes: BC0863 or BC1155 or BC3008

19. methanol:ferricytochrome-c oxidoreductase (MNXR14745_i), EC 1.1.2.7
   2 H(+) + 2 ferrocytochrome c + formaldehyde ⇌ methanol + 2 ferricytochrome c  (intracellular)
   Genes: BC0863 or BC1155 or BC3008

20. (R)-2-hydroxyacid:NAD+ oxidoreductase (MNXR4857_i), EC 1.1.1.-, 1.1.1.272, 1.1.1.337
   H(+) + NADH(2-) + 3-sulfonatopyruvate(2-) ⇌ (R)-3-sulfolactate + NAD(+)  (intracellular)
   Genes: MetaCyc_GJEU_1306_MONOMER

21. acetyl-CoA:phosphate acetyltransferase (MNXR4502_i), EC 2.3.1.8
   CoA + acetyl phosphate(2-) ⇌ acetyl-CoA(4-) + phosphate  (intracellular)
   Genes: BC5387 or MetaCyc_GJEU_5379_MONOMER

22. Acetate:CoA ligase (AMP-forming) (MNXR453_i), EC 6.2.1.1
   diphosphate(3-) + AMP + acetyl-CoA(4-) ⇌ CoA + acetate + ATP  (intracellular)
   Genes: BC2489 or BC4645 or BC4659 or MetaCyc_GJEU_2489_MONOMER or MetaCyc_GJEU_4641_MONOMER or MetaCyc_GJEU_4655_MONOMER

23. ATP:acetate phosphotransferase (MNXR390_i), EC 2.7.2.1, 2.7.2.15
   acetyl phosphate(2-) + ADP ⇌ acetate + ATP  (intracellular)
   Genes: BC4637 or MetaCyc_GJEU_4633_MONOMER

24. O-phospho-L-serine phosphohydrolase (MNXR4486_i), EC 3.1.3.2, 3.1.3.26, 3.1.3.3, 3.1.3.8
   H2O + O-phospho-L-serine ⇌ L-serine + phosphate  (intracellular)

25. 5,10-Methylenetetrahydrofolate:glycine hydroxymethyltransferase (MNXR2619_i), EC 2.1.2.1
   (6R)-5,10-methylenetetrahydrofolate + H2O + glycine ⇌ L-serine + (6S)-5,6,7,8-tetrahydrofolate  (intracellular)
   Genes: BC5316 or BC4226 or MetaCyc_GJEU_5308_MONOMER

26. 5,10-methylenetetrahydromethanopterin:glycine hydroxymethyltransferase (MNXR18595_i), EC 2.1.2.-, 2.1.2.1
   H2O + glycine + 5,10-methylenetetrahydromethanopterin(3-) ⇌ L-serine + 5,6,7,8-tetrahydromethanopterin(3-)  (intracellular)
   Genes: BC5316

27. L-Serine:glyoxylate aminotransferase (MNXR5465_i), EC 2.6.1.45
   L-serine + glyoxylate ⇌ glycine + 3-hydroxypyruvate  (intracellular)
   Genes: BC5316

28. S-Formylglutathione hydrolase (MNXR4826_i), EC 3.1.2.12
   H2O + S-formylglutathionate(1-) ⇌ H(+) + formate + glutathione  (intracellular)

Genes: BC5335, MetaCyc_GJEU_2966_MONOMER, MetaCyc_GJEU_5327_MONOMER, BC5135, MetaCyc_GJEU_5128_MONOMER, BC1691, BC2029, BC2059, BC2435, BC3478, BC3745, BC4971, BC5136, MetaCyc_GJEU_439_MONOMER, MetaCyc_GJEU_4344_MONOMER, MetaCyc_GJEU_1691_MONOMER, MetaCyc_GJEU_2029_MONOMER, MetaCyc_GJEU_2059_MONOMER, MetaCyc_GJEU_2435_MONOMER, MetaCyc_GJEU_3182_MONOMER, MetaCyc_GJEU_3474_MONOMER, MetaCyc_GJEU_3741_MONOMER, MetaCyc_GJEU_3930_MONOMER, MetaCyc_GJEU_4965_MONOMER, MetaCyc_GJEU_5129_MONOMER, BC4600, BC4962, BC5333, MetaCyc_GJEU_4596_MONOMER, MetaCyc_GJEU_4956_MONOMER, MetaCyc_GJEU_5325_MONOMER, BC2489, BC4645, BC4659, MetaCyc_GJEU_2489_MONOMER, MetaCyc_GJEU_4641_MONOMER, MetaCyc_GJEU_4655_MONOMER, BC4592, MetaCyc_GJEU_4588_MONOMER, BC3248, MetaCyc_GJEU_3246_MONOMER, BC3249, MetaCyc_GJEU_3247_MONOMER, BC5316, BC4226, MetaCyc_GJEU_5308_MONOMER, BC5387, MetaCyc_GJEU_5379_MONOMER, BC4637, MetaCyc_GJEU_4633_MONOMER, BC0979, BC0981, MetaCyc_GJEU_979_MONOMER, MetaCyc_GJEU_981_MONOMER, BC3087, BC3323, BC4599, MetaCyc_GJEU_3085_MONOMER, BC0589, BC3573, MetaCyc_GJEU_591_MONOMER, MetaCyc_GJEU_3569_MONOMER, BC3092, BC0863, BC1155, BC3008, BC0491, BC2776, BC2777, BC2778, BC2779, BC3970, BC3971, BC3972, BC3973, BC4160, MetaCyc_GJEU_3769_MONOMER, MetaCyc_GJEU_3770_MONOMER, BC4762, MetaCyc_GJEU_1306_MONOMER